Bacillota (hariszaf/metabolic_toy_model): Vitamin B6 metabolism
Organism: an organism or community that the file does not name
5 reactions and 5 genes.
The model file names no subsystems; reactions are grouped by the subsystem or pathway that their identifiers have in BiGG, VMH, KEGG or MetaCyc, so a group may be only a fragment of its pathway.

- ATP + Pyridoxal → ADP + Pyridoxal phosphate + H+ in the cytosol. ATP:pyridoxal 5'-phosphotransferase (EC 2.7.1.35), encoded by ENSB:9hKVuzwfrVynljb.
- H2O + 4-(Phosphonooxy)-threonine → Phosphate + 4-Hydroxy-L-threonine in the cytosol. O-Phospho-4-hydroxy-L-threonine phospho-lyase (adding water) (EC 4.2.3.1), encoded by ENSB:SOKBla0dqN04QJO.
- ATP + PM → ADP + H+ + Pyridoxamine phosphate in the cytosol. ATP:pyridoxal 5'-phosphotransferase (EC 2.7.1.35), encoded by ENSB:9hKVuzwfrVynljb.
- L-Glutamine + Glyceraldehyde3-phosphate + D-Ribulose5-phosphate → 3 H2O + Phosphate + Pyridoxal phosphate + L-Glutamate + H+ in the cytosol. Pyridoxal 5-phosphate synthase, encoded by ENSB:l2T7Ug3zSEplSvs or ENSB:ghDMEc5R-TDhHtZ.
- 2-Oxoglutarate + 4-(Phosphonooxy)-threonine ⇌ L-Glutamate + 2-Oxo-3-hydroxy-4-phosphobutanoate in the cytosol. O-Phospho-4-hydroxy-L-threonine:2-oxoglutarate aminotransferase (EC 2.6.1.52), encoded by ENSB:8t7Y0zFfxD6gz9t.